A KEGG organism pathway
Organism: Endosymbiont of Pachyrhynchus infernalis (Prokaryotes > Bacteria > other Gammaproteobacteria > Nardonella)
The steps and any description are KEGG's general ones. This genome's genes are matched to them by orthology.
Only part of this genome's gene assignments is listed here.

Reaction sequence 1:
Step 1: Phosphoenolpyruvate + D-Erythrose 4-phosphate <=> 2-Dehydro-3-deoxy-D-arabino-heptonate 7-phosphate. Phosphoenolpyruvate + D-Erythrose 4-phosphate + H2O <=> 2-Dehydro-3-deoxy-D-arabino-heptonate 7-phosphate + Orthophosphate (R01826, EC 2.5.1.54). Catalysed by 3-deoxy-7-phosphoheptulonate synthase: aroF (NARPIN1_01470).
Step 2: 2-Dehydro-3-deoxy-D-arabino-heptonate 7-phosphate <=> 3-Dehydroquinate. 2-Dehydro-3-deoxy-D-arabino-heptonate 7-phosphate <=> 3-Dehydroquinate + Orthophosphate (R03083, EC 4.2.3.4). Catalysed by 3-dehydroquinate synthase: aroB (NARPIN1_01420).
Step 3: 3-Dehydroquinate <=> 3-Dehydroshikimate. 3-Dehydroquinate <=> 3-Dehydroshikimate + H2O (R03084, EC 4.2.1.10). Catalysed by 3-dehydroquinate dehydratase II: aroQ (NARPIN1_00720).
Step 4: 3-Dehydroshikimate <=> Shikimate. Shikimate + NADP+ <=> 3-Dehydroshikimate + NADPH + H+ (R02413, EC 1.1.1.25). Catalysed by shikimate dehydrogenase: aroE (NARPIN1_01280).
Step 5: Shikimate <=> Shikimate 3-phosphate. ATP + Shikimate <=> ADP + Shikimate 3-phosphate (R02412, EC 2.7.1.71). Catalysed by shikimate kinase: aroK (NARPIN1_01430).
Step 6: Shikimate 3-phosphate <=> 5-O-(1-Carboxyvinyl)-3-phosphoshikimate. Phosphoenolpyruvate + Shikimate 3-phosphate <=> Orthophosphate + 5-O-(1-Carboxyvinyl)-3-phosphoshikimate (R03460, EC 2.5.1.19). Catalysed by 3-phosphoshikimate 1-carboxyvinyltransferase: aroA (NARPIN1_00080).
Step 7: 5-O-(1-Carboxyvinyl)-3-phosphoshikimate <=> Chorismate. 5-O-(1-Carboxyvinyl)-3-phosphoshikimate <=> Chorismate + Orthophosphate (R01714, EC 4.2.3.5). Catalysed by chorismate synthase: aroC (NARPIN1_02020).

Further reactions:
L-Glutamate <=> L-Glutamyl-tRNA(Glu). tRNA(Glu) + L-Glutamate + ATP <=> L-Glutamyl-tRNA(Glu) + Diphosphate + AMP (R05578, EC 6.1.1.17). Catalysed by glutamyl-tRNA synthetase: gltX (NARPIN1_01750).
Chorismate <=> Prephenate (R01715, EC 5.4.99.5). Catalysed by chorismate mutase / prephenate dehydrogenase: tyrA (NARPIN1_01460).
trans,trans-Farnesyl diphosphate <=> di-trans,poly-cis-Undecaprenyl diphosphate. trans,trans-Farnesyl diphosphate + 8 Isopentenyl diphosphate <=> di-trans,poly-cis-Undecaprenyl diphosphate + 8 Diphosphate (R06447, EC 2.5.1.31). Catalysed by undecaprenyl diphosphate synthase: uppS (NARPIN1_00560).
Dimethylallyl diphosphate <=> tRNA containing 6-isopentenyladenosine. Dimethylallyl diphosphate + tRNA adenine <=> Diphosphate + tRNA containing 6-isopentenyladenosine (R01122, EC 2.5.1.75). Catalysed by tRNA dimethylallyltransferase: miaA (NARPIN1_02200).
2-Phospho-D-glycerate <=> Phosphoenolpyruvate. 2-Phospho-D-glycerate <=> Phosphoenolpyruvate + H2O (R00658, EC 4.2.1.11). Catalysed by enolase 1/2/3: eno (NARPIN1_00770).
D-Glyceraldehyde 3-phosphate <=> Glycerone phosphate (R01015, EC 5.3.1.1). Catalysed by triosephosphate isomerase (TIM): tpiA (NARPIN1_02260).
D-Glyceraldehyde 3-phosphate + D-Fructose 6-phosphate <=> D-Erythrose 4-phosphate + D-Xylulose 5-phosphate. D-Fructose 6-phosphate + D-Glyceraldehyde 3-phosphate <=> D-Erythrose 4-phosphate + D-Xylulose 5-phosphate (R01067, EC 2.2.1.1). Catalysed by transketolase: tktA (NARPIN1_01800).
D-Glyceraldehyde 3-phosphate + Sedoheptulose 7-phosphate <=> D-Xylulose 5-phosphate + D-Ribose 5-phosphate. Sedoheptulose 7-phosphate + D-Glyceraldehyde 3-phosphate <=> D-Ribose 5-phosphate + D-Xylulose 5-phosphate (R01641, EC 2.2.1.1). Catalysed by transketolase: tktA.
Prephenate <=> 3-(4-Hydroxyphenyl)pyruvate. Prephenate + NAD+ <=> 3-(4-Hydroxyphenyl)pyruvate + CO2 + NADH + H+ (R01728, EC 1.3.1.12). Catalysed by chorismate mutase / prephenate dehydrogenase: tyrA.
alpha-D-Glucose 6-phosphate <=> beta-D-Glucose 6-phosphate (R02739, EC 5.3.1.9). Catalysed by glucose-6-phosphate isomerase: pgi (NARPIN1_00190).
alpha-D-Glucose 6-phosphate <=> beta-D-Fructose 6-phosphate (R02740, EC 5.3.1.9). Catalysed by glucose-6-phosphate isomerase: pgi.
alpha-D-Glucose 6-phosphate <=> D-Fructose 6-phosphate (R13199, EC 5.3.1.9). Catalysed by glucose-6-phosphate isomerase: pgi.
D-Glucose 6-phosphate <=> D-Fructose 6-phosphate (R00771, EC 5.3.1.9). Catalysed by glucose-6-phosphate isomerase: pgi.
Aminofructose 6-phosphate <=> Iminoerythrose 4-phosphate. Aminofructose 6-phosphate + D-Ribose 5-phosphate <=> Iminoerythrose 4-phosphate + Sedoheptulose 7-phosphate (R06590, EC 2.2.1.1). Catalysed by transketolase: tktA.
AMP <=> ADP. ATP + AMP <=> 2 ADP (R00127, EC 2.7.4.3). Catalysed by adenylate kinase: adk (NARPIN1_02040).

This pathway is Biosynthesis of secondary metabolites - Endosymbiont of Pachyrhynchus infernalis.
KEGG pathway eop01110
Class: Pathway map

Modules complete in this genome:
Shikimate pathway, phosphoenolpyruvate + erythrose-4P => chorismate (M00022)
